One subsystem of iJL208 with inactive CHTNDAe (jclachance/iJL208), a genome-scale metabolic model of an organism or community that the file does not name: 64 reactions and 42 genes.

1. Acetate transporter
   Acetate [cytosol] <=> Acetate [extracellular space]

2. Adenine transport in via proton symport
   Adenine [cytosol] + H+ [extracellular space] <=> Adenine [extracellular space] + H+ [cytosol]
   Genes: nox or Mfl413 or Mfl658

3. L-arginine transport in via proton symport
   L-Arginine [extracellular space] + H+ [extracellular space] => L-Arginine [cytosol] + H+ [cytosol]
   Genes: Mfl605 or (Mfl183 and Mfl184)

4. L-ascorbate transport via PEP:Pyr PTS
   L-Ascorbate [extracellular space] + Phosphoenolpyruvate [cytosol] => L-ascorbate-6-phosphate [cytosol] + Pyruvate [cytosol]
   Genes: ulaA and Mfl565

5. L-asparagine transport in via proton symport
   L-Asparagine [extracellular space] + H+ [extracellular space] => L-Asparagine [cytosol] + H+ [cytosol]
   Genes: Mfl605 or (Mfl183 and Mfl184)

6. Choline transport diffusion
   Choline [cytosol] <=> Choline [extracellular space]

7. CO2 transporter via diffusion
   CO2 [extracellular space] <=> CO2 [cytosol]

8. CoA transporter
   Coenzyme A [extracellular space] <=> Coenzyme A [cytosol]

9. Dipeptide transport via ABC system (ala-asp)
   L-alanyl-L-aspartate [extracellular space] + ATP [cytosol] + H2O [cytosol] => ADP [cytosol] + L-alanyl-L-aspartate [cytosol] + H+ [cytosol] + Phosphate [cytosol]
   Genes: Mfl094 and Mfl095 and Mfl096 and dppF and Mfl098

10. Dipeptide transport via ABC system (gly-glu)
   ATP [cytosol] + glycyl-L-glutamic acid [extracellular space] + H2O [cytosol] => ADP [cytosol] + glycyl-L-glutamic acid [cytosol] + H+ [cytosol] + Phosphate [cytosol]
   Genes: Mfl094 and Mfl095 and Mfl096 and dppF and Mfl098

11. Dipeptide transport via ABC system (gly-met)
   ATP [cytosol] + N-Glycyl-L-methionine [extracellular space] + H2O [cytosol] => ADP [cytosol] + N-Glycyl-L-methionine [cytosol] + H+ [cytosol] + Phosphate [cytosol]
   Genes: Mfl094 and Mfl095 and Mfl096 and dppF and Mfl098

12. Dipeptide transport via ABC system (met-ala)
   ATP [cytosol] + H2O [cytosol] + met-L-ala-L [extracellular space] => ADP [cytosol] + H+ [cytosol] + met-L-ala-L [cytosol] + Phosphate [cytosol]
   Genes: Mfl094 and Mfl095 and Mfl096 and dppF and Mfl098

13. Dipeptide transport via ABC system (gly-asp)
   ATP [cytosol] + N-glycyl-L-aspartic acid [extracellular space] + H2O [cytosol] => ADP [cytosol] + N-glycyl-L-aspartic acid [cytosol] + H+ [cytosol] + Phosphate [cytosol]
   Genes: Mfl094 and Mfl095 and Mfl096 and dppF and Mfl098

14. Dipeptide transport via ABC system (gly-pro-L)
   ATP [cytosol] + L-Proline, 1-glycyl- [extracellular space] + H2O [cytosol] => ADP [cytosol] + L-Proline, 1-glycyl- [cytosol] + H+ [cytosol] + Phosphate [cytosol]
   Genes: Mfl094 and Mfl095 and Mfl096 and dppF and Mfl098

15. Dipeptide transport via ABC system (cgly)
   ATP [cytosol] + Cys-Gly [extracellular space] + H2O [cytosol] => ADP [cytosol] + Cys-Gly [cytosol] + H+ [cytosol] + Phosphate [cytosol]
   Genes: Mfl094 and Mfl095 and Mfl096 and dppF and Mfl098

16. Dipeptide transport via ABC system (ala-gln)
   ala-L-gln-L [extracellular space] + ATP [cytosol] + H2O [cytosol] => ADP [cytosol] + ala-L-gln-L [cytosol] + H+ [cytosol] + Phosphate [cytosol]
   Genes: Mfl094 and Mfl095 and Mfl096 and dppF and Mfl098

17. Dipeptide transport via ABC system (ala-glu)
   ala-L-glu-L [extracellular space] + ATP [cytosol] + H2O [cytosol] => ADP [cytosol] + ala-L-glu-L [cytosol] + H+ [cytosol] + Phosphate [cytosol]
   Genes: Mfl094 and Mfl095 and Mfl096 and dppF and Mfl098

18. Dipeptide transport via ABC system (ala-gly)
   L-alanylglycine [extracellular space] + ATP [cytosol] + H2O [cytosol] => L-alanylglycine [cytosol] + ADP [cytosol] + H+ [cytosol] + Phosphate [cytosol]
   Genes: Mfl094 and Mfl095 and Mfl096 and dppF and Mfl098

19. Dipeptide transport via ABC system (ala-his)
   Alanylhistidine [extracellular space] + ATP [cytosol] + H2O [cytosol] => ADP [cytosol] + Alanylhistidine [cytosol] + H+ [cytosol] + Phosphate [cytosol]
   Genes: Mfl094 and Mfl095 and Mfl096 and dppF and Mfl098

20. Dipeptide transport via ABC system (ala-leu)
   N-L-Alanyl-L-leucine [extracellular space] + ATP [cytosol] + H2O [cytosol] => ADP [cytosol] + N-L-Alanyl-L-leucine [cytosol] + H+ [cytosol] + Phosphate [cytosol]
   Genes: Mfl094 and Mfl095 and Mfl096 and dppF and Mfl098

21. Dipeptide transport via ABC system (ala-thr)
   N-L-alanyl-L-threonine [extracellular space] + ATP [cytosol] + H2O [cytosol] => ADP [cytosol] + N-L-alanyl-L-threonine [cytosol] + H+ [cytosol] + Phosphate [cytosol]
   Genes: Mfl094 and Mfl095 and Mfl096 and dppF and Mfl098

22. Dipeptide transport via ABC system (gly-asn)
   ATP [cytosol] + glycyl-L-asparagine [extracellular space] + H2O [cytosol] => ADP [cytosol] + glycyl-L-asparagine [cytosol] + H+ [cytosol] + Phosphate [cytosol]
   Genes: Mfl094 and Mfl095 and Mfl096 and dppF and Mfl098

23. Dipeptide transport via ABC system (gly-gln)
   ATP [cytosol] + L-Glycylglutamine [extracellular space] + H2O [cytosol] => ADP [cytosol] + L-Glycylglutamine [cytosol] + H+ [cytosol] + Phosphate [cytosol]
   Genes: Mfl094 and Mfl095 and Mfl096 and dppF and Mfl098

24. folate transport via proton simport
   Folate [extracellular space] + H+ [extracellular space] <=> Folate [cytosol] + H+ [cytosol]
   Genes: Mfl061 and Mfl086

25. Fructose transport via PEP:Pyr PTS (f6p generating)
   D-Fructose [extracellular space] + Phosphoenolpyruvate [cytosol] => D-Fructose 6-phosphate [cytosol] + Pyruvate [cytosol]
   Genes: fruA

26. D-glucosamine transport via PEP:Pyr PTS
   D-Glucosamine [extracellular space] + Phosphoenolpyruvate [cytosol] => D-Glucosamine 6-phosphate [cytosol] + Pyruvate [cytosol]
   Genes: Mfl519 and Mfl565

27. D-glucose transport via PEP:Pyr PTS
   D-Glucose [extracellular space] + Phosphoenolpyruvate [cytosol] => D-Glucose 6-phosphate [cytosol] + Pyruvate [cytosol]
   Genes: (Mfl187 and Mfl565) or (ptsG_1 and Mfl565)

28. Na+/glutamate symport
   L-Glutamate [extracellular space] + Sodium [extracellular space] => L-Glutamate [cytosol] + Sodium [cytosol]
   Genes: Mfl652

29. sn-Glycerol 3-phosphate transport via ABC system, EC 3.6.3.20
   ATP [cytosol] + Glycerol 3-phosphate [extracellular space] + H2O [cytosol] => ADP [cytosol] + Glycerol 3-phosphate [cytosol] + H+ [cytosol] + Phosphate [cytosol]
   Genes: ugpE and Mfl023 and ugpC and ugpA

30. Guanine transport via proton symport
   Guanine [cytosol] + H+ [extracellular space] <=> Guanine [extracellular space] + H+ [cytosol]
   Genes: nox or Mfl413 or Mfl658

31. H2O transport via diffusion
   H2O [extracellular space] <=> H2O [cytosol]

32. L-histidine transport in via proton symport
   H+ [extracellular space] + L-Histidine [extracellular space] => H+ [cytosol] + L-Histidine [cytosol]
   Genes: Mfl605 or (Mfl183 and Mfl184)

33. L-isoleucine transport in via proton symport
   H+ [extracellular space] + L-Isoleucine [extracellular space] => H+ [cytosol] + L-Isoleucine [cytosol]
   Genes: Mfl605 or (Mfl183 and Mfl184)

34. Myo-inositol transport
   H+ [extracellular space] + Myo-Inositol [extracellular space] <=> H+ [cytosol] + Myo-Inositol [cytosol]

35. L-lysine transport out via proton antiport
   H+ [extracellular space] + L-Lysine [cytosol] <=> H+ [cytosol] + L-Lysine [extracellular space]

36. L-lactate export via diffusion
   L-Lactate [cytosol] <=> L-Lactate [extracellular space]

37. Malate exchange, diffusion
   L-Malate [extracellular space] <=> L-Malate [cytosol]
   Genes: Mfl378

38. D-mannose transport via PEP:Pyr PTS
   D-mannose [extracellular space] + Phosphoenolpyruvate [cytosol] => D-Mannose 6-phosphate [cytosol] + Pyruvate [cytosol]
   Genes: ptsG_1 and Mfl565

39. L-methionine transport via ABC system
   ATP [cytosol] + H2O [cytosol] + L-Methionine [extracellular space] <=> ADP [cytosol] + H+ [cytosol] + L-Methionine [cytosol] + Phosphate [cytosol]

40. Nicotinamide transport in via proton symport
   H+ [extracellular space] + Nicotinamide [extracellular space] <=> H+ [cytosol] + Nicotinamide [cytosol]
   Genes: nox or Mfl413 or Mfl658

41. O2 transport by diffusion
   Oxygen [extracellular space] <=> O2 [cytosol]

42. Octadecanoate (n-C18:0) transport
   Octadecanoate (n-C18:0) [cytosol] <=> Octadecanoate (n-C18:0) [extracellular space]
   Genes: degV and degV

43. L-phenylalanine transport in/out via proton symport
   H+ [extracellular space] + L-Phenylalanine [extracellular space] <=> H+ [cytosol] + L-Phenylalanine [cytosol]

44. Phosphonate Transport abc
   ATP [cytosol] + H2O [cytosol] + Phosphonate [extracellular space] => ADP [cytosol] + H+ [cytosol] + Phosphate [cytosol] + Phosphonate [cytosol]
   Genes: P29 and Mfl571 Closed in the default model.

45. L-proline transport in via proton symport
   H+ [extracellular space] + L-Proline [extracellular space] => H+ [cytosol] + L-Proline [cytosol]
   Genes: Mfl605 or (Mfl183 and Mfl184)

46. putrescine/ornithine antiporter
   Ornithine [cytosol] + Putrescine [extracellular space] <=> Ornithine [extracellular space] + Putrescine [cytosol]
   Genes: Mfl664

47. putrescine transport via ABC system, EC 3.6.3.31
   ATP [cytosol] + H2O [cytosol] + Putrescine [extracellular space] => ADP [cytosol] + H+ [cytosol] + Phosphate [cytosol] + Putrescine [cytosol]
   Genes: Mfl509 and potB and Mfl511

48. riboflavin transport in via proton symport
   H+ [extracellular space] + Riboflavin [extracellular space] => H+ [cytosol] + Riboflavin [cytosol]
   Genes: Mfl576

49. D-ribose transport via ABC system, EC 3.6.3.17
   ATP [cytosol] + H2O [cytosol] + D-Ribose [extracellular space] => ADP [cytosol] + H+ [cytosol] + Phosphate [cytosol] + D-Ribose [cytosol]
   Genes: (rbsC and Mfl667) and Mfl669 and Mfl668

50. L-serine transport in via proton symport
   H+ [extracellular space] + L-Serine [extracellular space] => H+ [cytosol] + L-Serine [cytosol]
   Genes: Mfl605 or (Mfl183 and Mfl184)

51. spermidine transport via ABC system, EC 3.6.3.31
   ATP [cytosol] + H2O [cytosol] + Spermidine [extracellular space] => ADP [cytosol] + H+ [cytosol] + Phosphate [cytosol] + Spermidine [cytosol]
   Genes: Mfl509 and potB and Mfl511

52. sucrose transport via PEP:Pyr PTS
   Phosphoenolpyruvate [cytosol] + Sucrose [extracellular space] => Pyruvate [cytosol] + Sucrose 6-phosphate [cytosol]
   Genes: (Mfl516 and Mfl527) or (Mfl519 and Mfl565)

53. Thiamine transport via ABC system
   ATP [cytosol] + H2O [cytosol] + Thiamin [extracellular space] => ADP [cytosol] + H+ [cytosol] + Phosphate [cytosol] + Thiamin [cytosol]

54. Thymidine transport via diffusion
   Thymidine [cytosol] <=> Thymidine [extracellular space]

55. trehalose transport via PEP:Pyr PTS, EC 2.7.1.69
   Phosphoenolpyruvate [cytosol] + Trehalose [extracellular space] => Pyruvate [cytosol] + alpha,alpha'-Trehalose 6-phosphate [cytosol]
   Genes: Mfl500 and Mfl431 and Mfl426 and Mfl519 and Mfl565

56. L-tryptophan transport in via proton symport
   H+ [extracellular space] + L-Tryptophan [extracellular space] => H+ [cytosol] + L-Tryptophan [cytosol]
   Genes: Mfl605 or (Mfl183 and Mfl184)

57. tyrosine peroxisomal transport via proton symport
   H+ [cytosol] + L-Tyrosine [cytosol] <=> H+ [extracellular space] + L-Tyrosine [extracellular space]
   Genes: Mfl605 or (Mfl183 and Mfl184)

58. Uracil transport in via proton symport
   H+ [extracellular space] + Uracil [extracellular space] <=> H+ [cytosol] + Uracil [cytosol]
   Genes: nox or Mfl413 or Mfl658

59. L-valine transport in via proton symport
   H+ [extracellular space] + L-Valine [extracellular space] => H+ [cytosol] + L-Valine [cytosol]
   Genes: Mfl605 or (Mfl183 and Mfl184)

60. xanthine reversible transport
   Xanthine [extracellular space] <=> Xanthine [cytosol]
   Genes: Mfl413 or Mfl658

61. Acetaldehyde transport
   Acetaldehyde [extracellular space] <=> Acetaldehyde [cytosol]

62. Guanosine transport
   Guanosine [extracellular space] <=> Guanosine [cytosol]

63. Lipoate transport
   Lipoate [extracellular space] <=> Lipoate [cytosol]

64. 1-pyrroline-5-carboxylate transport
   1-Pyrroline-5-carboxylate [cytosol] <=> 1-pyrroline-5-carboxylate [extracellular space]

Subsystem: Transport